AGORA 1.03 Anaerococcus prevotii DSM 20548: Butanoate metabolism
Organism: Anaerococcus prevotii DSM 20548
6 reactions and 6 genes.

1. acyl-CoA dehydrogenase (butanoyl-CoA)
   crotonoyl-CoA(4-) + proton + Nicotinamide adenine dinucleotide - reduced → Butanoyl-CoA + Nicotinamide adenine dinucleotide  (cytosol)
   Genes: g.2043.peg.1824 or g.2043.peg.696 or g.2043.peg.274

2. Butyryl-CoA:acetate CoA-transferase
   acetate + Butanoyl-CoA → Acetyl-CoA + butyrate  (cytosol)

3. Conversion of crotonoyl-CoA to butyryl-CoA by Bcd-Etf complex
   crotonoyl-CoA(4-) + Oxidized ferredoxin + 2 proton + 2 Nicotinamide adenine dinucleotide - reduced ⇌ Butanoyl-CoA + Reduced ferredoxin + 2 Nicotinamide adenine dinucleotide  (cytosol)

4. Ferredoxin:NAD oxidoreductase, generating a proton motive force
   Reduced ferredoxin [cytosol] + Nicotinamide adenine dinucleotide [cytosol] ⇌ Oxidized ferredoxin [cytosol] + proton [extracellular space] + Nicotinamide adenine dinucleotide - reduced [cytosol]

5. acetoacetyl-CoA reductase reversible
   Acetoacetyl-CoA + proton + Nicotinamide adenine dinucleotide phosphate - reduced → (S)-3-hydroxybutanoyl-CoA(4-) + Nicotinamide adenine dinucleotide phosphate  (cytosol)
   Genes: (g.2043.peg.367 or g.2043.peg.384 or g.2043.peg.597) or (g.2043.peg.367 or g.2043.peg.384 or g.2043.peg.597)

6. (S)-3-Hydroxybutanoyl-coa[c] 3-epimerase
   (S)-3-hydroxybutanoyl-CoA(4-) ⇌ (R)-3-hydroxybutanoyl-CoA(4-)  (cytosol)

Genes: g.2043.peg.1824, g.2043.peg.696, g.2043.peg.274, g.2043.peg.367, g.2043.peg.384, g.2043.peg.597